Organism: Bacteroides thetaiotaomicron
Category: Metabolite Pathway / Metabolic
Propagated by homology from SMP0653513

Description
The metabolism of 1-Acyl-sn-glycero-3-phosphoethanolamine compounds represents a tightly coordinated sequence of biosynthetic and degradative processes that connect lipid metabolism with central carbon pathways such as glycolysis. The pathway typically begins with the formation of glycerol 3-phosphate, generated through the NADPH-dependent reduction of dihydroxyacetone phosphate (DHAP) by glycerol-3-phosphate dehydrogenase, linking the lipid pathway to glycolytic intermediates. This glycerol 3-phosphate then serves as a foundational scaffold for phospholipid biosynthesis. In the first acylation step, glycerol-3-phosphate acyltransferase transfers an acyl group from a corresponding acyl-CoA (such as lauroyl-, myristoyl-, or palmitoyl-CoA) to the sn-1 position, producing a lysophosphatidic acid (LysoPA) species. A second acyl chain, typically unsaturated, is added at the sn-2 position by 1-acylglycerol-3-phosphate O-acyltransferase, forming a fully acylated phosphatidic acid (PA). This PA is then activated by CDP-diglyceride synthetase using cytidine triphosphate (CTP) to yield CDP-diacylglycerol (CDP-DG), a key intermediate in the biosynthesis of phospholipids. Through the action of phosphatidylserine synthase, L-serine is incorporated to form phosphatidylserine (PS), which is subsequently decarboxylated by phosphatidylserine decarboxylase to produce phosphatidylethanolamine (PE). This PE can then undergo N-acylation of its ethanolamine headgroup, catalyzed by phospholipase A1, which transfers an additional acyl group (often saturated) from an acyl-CoA to form 1-Acyl-sn-glycero-3-phosphoethanolamine (N-acyl-PE). At this point, the N-acyl-PE molecule may function as a membrane-associated signaling or structural lipid. However, it can also be routed back into central metabolism. Glycerophosphoryl diester phosphodiesterase hydrolyzes the compound to yield 1-acyl-sn-glycerol 3-phosphate, ethanolamine, and a proton. The liberated ethanolamine is further catabolized by ethanolamine ammonia-lyase, which converts it into acetaldehyde and ammonia. Acetaldehyde is then oxidized by acetaldehyde dehydrogenase in the presence of NAD⁺ and Coenzyme A to form acetyl-CoA, a core metabolic intermediate that feeds directly into the TCA cycle or glycolysis via the acetyl-CoA.

Pathway: 2-Acyl-sn-glycero-3-phosphoethanolamine (N-C12:0) metabolism (SMP0679153)